Fatty acid activation (cytosolic) in Homo sapiens
Subsystem of NCI_H226 (SysBioChalmers/EnzymeConstrained_humanModels), a genome-scale metabolic model of Homo sapiens. It holds 59 reactions and 4 genes.

reaction | equation | compartment | EC | gene rule | PMID
Long-Chain-Fatty-Acid Coenzyme A Ligase | AMP + lauroyl-CoA + PPi <-> ATP + CoA + lauric acid | cytosol | 6.2.1.3 | ACSL4 or ACSL3 or ACSL1 | -
Long-Chain-Fatty-Acid Coenzyme A Ligase | AMP + PPi + tridecanoyl-CoA <-> ATP + CoA + tridecylic acid | cytosol | 6.2.1.3 | ACSL4 or ACSL3 or ACSL1 | -
HMR_0196 | AMP + myristoyl-CoA + PPi <-> ATP + CoA + myristic acid | cytosol | 6.2.1.3 | ACSL4 or ACSL3 or ACSL1 | -
Long-Chain-Fatty-Acid Coenzyme A Ligase | (9E)-tetradecenoic acid + ATP + CoA <-> (9E)-tetradecenoyl-CoA + AMP + PPi | cytosol | 6.2.1.3 | ACSL4 or ACSL3 or ACSL1 | -
Long-Chain-Fatty-Acid Coenzyme A Ligase | (7Z)-tetradecenoic acid + ATP + CoA <-> (7Z)-tetradecenoyl-CoA + AMP + PPi | cytosol | 6.2.1.3 | ACSL4 or ACSL3 or ACSL1 | -
Long-Chain-Fatty-Acid Coenzyme A Ligase | 5-tetradecenoyl-CoA + AMP + PPi <-> ATP + CoA + physeteric acid | cytosol | 6.2.1.3 | ACSL4 or ACSL3 or ACSL1 | -
HMR_0213 | AMP + pentadecanoyl-CoA + PPi <-> ATP + CoA + pentadecylic acid | cytosol | 6.2.1.3 | ACSL4 or ACSL3 or ACSL1 | -
HMR_0217 | AMP + palmitoyl-CoA + PPi <-> ATP + CoA + palmitate | cytosol | 6.2.1.3 | ACSL4 or ACSL3 or ACSL1 | 8584017, 10548543, 17379924, 17681178
HMR_0226 | AMP + palmitoleoyl-CoA + PPi <-> ATP + CoA + palmitolate | cytosol | 6.2.1.3 | ACSL4 or ACSL3 or ACSL1 | 8584017, 9784915, 10479480
Long-Chain-Fatty-Acid Coenzyme A Ligase | 7-hexadecenoyl-CoA + AMP + PPi <-> 7-palmitoleic acid + ATP + CoA | cytosol | 6.2.1.3 | ACSL4 or ACSL3 or ACSL1 | -
HMR_0237 | AMP + heptadecanoyl-CoA + PPi <-> ATP + CoA + margaric acid | cytosol | 6.2.1.3 | ACSL4 or ACSL3 or ACSL1 | -
Long-Chain-Fatty-Acid Coenzyme A Ligase | (10Z)-heptadecenoic acid + ATP + CoA <-> (10Z)-heptadecenoyl-CoA + AMP + PPi | cytosol | 6.2.1.3 | ACSL4 or ACSL3 or ACSL1 | -
Long-Chain-Fatty-Acid Coenzyme A Ligase | 9-heptadecenoyl-CoA + AMP + PPi <-> 9-heptadecylenic acid + ATP + CoA | cytosol | 6.2.1.3 | ACSL4 or ACSL3 or ACSL1 | -
HMR_0249 | AMP + PPi + stearoyl-CoA <-> ATP + CoA + stearate | cytosol | 6.2.1.3 | ACSL4 or ACOT2 or ACSL3 or ACSL1 | 8584017
Long-Chain-Fatty-Acid Coenzyme A Ligase | (13Z)-octadecenoic acid + ATP + CoA <-> (13Z)-octadecenoyl-CoA + AMP + PPi | cytosol | 6.2.1.3 | ACSL4 or ACSL3 or ACSL1 | -
Long-Chain-Fatty-Acid Coenzyme A Ligase | (13Z)-octadecenoyl-CoA + AMP + PPi <-> (7Z)-octadecenoic acid + ATP + CoA | cytosol | 6.2.1.3 | ACSL4 or ACSL3 or ACSL1 | -
HMR_0259 | AMP + cis-vaccenoyl-CoA + PPi <-> ATP + cis-vaccenic acid + CoA | cytosol | 6.2.1.3 | ACSL4 or ACSL3 or ACSL1 | -
HMR_0263 | ATP + CoA + oleate -> AMP + oleoyl-CoA + PPi | cytosol | 6.2.1.3 | ACSL4 or ACSL3 or ACSL1 | 8584017
Long-Chain-Fatty-Acid Coenzyme A Ligase | (9E)-octadecenoyl-CoA + AMP + PPi <-> ATP + CoA + elaidate | cytosol | 6.2.1.3 | ACSL4 or ACSL3 or ACSL1 | -
HMR_0275 | (6Z,9Z)-octadecadienoic acid + ATP + CoA <-> (6Z,9Z)-octadecadienoyl-CoA + AMP + PPi | cytosol | 6.2.1.3 | ACSL4 or ACSL3 or ACSL1 | -
Long-Chain-Fatty-Acid Coenzyme A Ligase | AMP + nonadecanoyl-CoA + PPi <-> ATP + CoA + nonadecylic acid | cytosol | 6.2.1.3 | ACSL4 or ACSL3 or ACSL1 | -
HMR_0283 | AMP + eicosanoyl-CoA + PPi <-> ATP + CoA + eicosanoate | cytosol | 6.2.1.3 | ACSL4 or ACSL3 or ACSL1 | -
Long-Chain-Fatty-Acid Coenzyme A Ligase | (13Z)-eicosenoic acid + ATP + CoA <-> (13Z)-eicosenoyl-CoA + AMP + PPi | cytosol | 6.2.1.3 | ACSL4 or ACSL3 or ACSL1 | -
Long-Chain-Fatty-Acid Coenzyme A Ligase | (11Z)-eicosenoyl-CoA + AMP + PPi <-> ATP + cis-gondoic acid + CoA | cytosol | 6.2.1.3 | ACSL4 or ACSL3 or ACSL1 | -
Long-Chain-Fatty-Acid Coenzyme A Ligase | 9-eicosenoic acid + ATP + CoA <-> 9-eicosenoyl-CoA + AMP + PPi | cytosol | 6.2.1.3 | ACSL4 or ACSL3 or ACSL1 | -
Long-Chain-Fatty-Acid Coenzyme A Ligase | (8Z,11Z)-eicosadienoyl-CoA + AMP + PPi <-> 8,11-eicosadienoic acid + ATP + CoA | cytosol | 6.2.1.3 | ACSL4 or ACSL3 or ACSL1 | -
Long-Chain-Fatty-Acid Coenzyme A Ligase | (5Z,8Z,11Z)-eicosatrienoyl-CoA + AMP + PPi <-> ATP + CoA + mead acid | cytosol | 6.2.1.3 | ACSL4 or ACSL3 or ACSL1 | -
Long-Chain-Fatty-Acid Coenzyme A Ligase | AMP + heneicosanoyl-CoA + PPi <-> ATP + CoA + henicosanoic acid | cytosol | 6.2.1.3 | ACSL4 or ACSL3 or ACSL1 | -
HMR_0313 | AMP + docosanoyl-CoA + PPi <-> ATP + behenic acid + CoA | cytosol | 6.2.1.3 | ACSL4 or ACSL3 or ACSL1 | -
Long-Chain-Fatty-Acid Coenzyme A Ligase | (13Z)-docosenoyl-CoA + AMP + PPi <-> ATP + cis-erucic acid + CoA | cytosol | 6.2.1.3 | ACSL4 or ACSL3 or ACSL1 | -
Long-Chain-Fatty-Acid Coenzyme A Ligase | (11Z)-docosenoyl-CoA + AMP + PPi <-> ATP + cis-cetoleic acid + CoA | cytosol | 6.2.1.3 | ACSL4 or ACSL3 or ACSL1 | -
Long-Chain-Fatty-Acid Coenzyme A Ligase | AMP + PPi + tricosanoyl-CoA <-> ATP + CoA + tricosanoic acid | cytosol | 6.2.1.3 | ACSL4 or ACSL3 or ACSL1 | -
HMR_0331 | AMP + PPi + tetracosanoyl-CoA <-> ATP + CoA + lignocerate | cytosol | 6.2.1.3 | ACSL4 or ACSL3 or ACSL1 | -
HMR_0337 | (15Z)-tetracosenoyl-CoA + AMP + PPi <-> ATP + CoA + nervonic acid | cytosol | 6.2.1.3 | ACSL4 or ACSL3 or ACSL1 | -
HMR_0341 | AMP + hexacosanoyl-CoA + PPi <-> ATP + cerotic acid + CoA | cytosol | 6.2.1.3 | ACSL4 or ACSL3 or ACSL1 | -
Long-Chain-Fatty-Acid Coenzyme A Ligase | AMP + hexacosenoyl-CoA + PPi <-> ATP + CoA + ximenic acid | cytosol | 6.2.1.3 | ACSL4 or ACSL3 or ACSL1 | -
HMR_0349 | AMP + linolenoyl-CoA + PPi <-> ATP + CoA + linolenate | cytosol | 6.2.1.3 | ACSL4 or ACSL3 or ACSL1 | -
HMR_0353 | (6Z,9Z,12Z,15Z)-octadecatetraenoyl-CoA + AMP + PPi <-> ATP + CoA + stearidonic acid | cytosol | 6.2.1.3 | ACSL4 or ACSL3 or ACSL1 | -
HMR_0357 | (8Z,11Z,14Z,17Z)-eicosatetraenoyl-CoA + AMP + PPi <-> ATP + CoA + omega-3-arachidonic acid | cytosol | 6.2.1.3 | ACSL4 or ACSL3 or ACSL1 | -
HMR_0361 | (5Z,8Z,11Z,14Z,17Z)-eicosapentaenoyl-CoA + AMP + PPi <-> ATP + CoA + EPA | cytosol | 6.2.1.3 | ACSL4 or ACSL3 or ACSL1 | 10479480, 9784915
HMR_0365 | (7Z,10Z,13Z,16Z,19Z)-docosapentaenoyl-CoA + AMP + PPi <-> ATP + CoA + DPA | cytosol | 6.2.1.3 | ACSL4 or ACSL3 or ACSL1 | -
HMR_0369 | (9Z,12Z,15Z,18Z,21Z)-TPA + ATP + CoA <-> (9Z,12Z,15Z,18Z,21Z)-tetracosapentaenoyl-CoA + AMP + PPi | cytosol | 6.2.1.3 | ACSL4 or ACSL3 or ACSL1 | -
HMR_0373 | (6Z,9Z,12Z,15Z,18Z,21Z)-THA + ATP + CoA <-> (6Z,9Z,12Z,15Z,18Z,21Z)-tetracosahexaenoyl-CoA + AMP + PPi | cytosol | 6.2.1.3 | ACSL4 or ACSL3 or ACSL1 | 9784915
HMR_0377 | (4Z,7Z,10Z,13Z,16Z,19Z)-docosahexaenoyl-CoA + AMP + PPi <-> ATP + CoA + DHA | cytosol | 6.2.1.3 | ACSL4 or ACSL3 or ACSL1 | -
Long-Chain-Fatty-Acid Coenzyme A Ligase | (11Z,14Z,17Z)-eicosatrienoic acid + ATP + CoA <-> (11Z,14Z,17Z)-eicosatrienoyl-CoA + AMP + PPi | cytosol | 6.2.1.3 | ACSL4 or ACSL3 or ACSL1 | -
Long-Chain-Fatty-Acid Coenzyme A Ligase | 13,16,19-docosatrienoic acid + ATP + CoA <-> 13,16,19-docosatrienoyl-CoA + AMP + PPi | cytosol | 6.2.1.3 | ACSL4 or ACSL3 or ACSL1 | -
Long-Chain-Fatty-Acid Coenzyme A Ligase | 10,13,16,19-docosatetraenoic acid + ATP + CoA <-> 10,13,16,19-docosatetraenoyl-CoA + AMP + PPi | cytosol | 6.2.1.3 | ACSL4 or ACSL3 or ACSL1 | -
Long-Chain-Fatty-Acid Coenzyme A Ligase | 12,15,18,21-tetracosatetraenoic acid + ATP + CoA <-> 12,15,18,21-tetracosatetraenoyl-CoA + AMP + PPi | cytosol | 6.2.1.3 | ACSL4 or ACSL3 or ACSL1 | -
HMR_0397 | AMP + linoleoyl-CoA + PPi <-> ATP + CoA + linoleate | cytosol | 6.2.1.3 | ACSL4 or ACSL3 or ACSL1 | 8584017
HMR_0401 | AMP + gamma-linolenoyl-CoA + PPi <-> ATP + CoA + gamma-linolenate | cytosol | 6.2.1.3 | ACSL4 or ACSL3 or ACSL1 | 8584017
HMR_0405 | AMP + dihomo-gamma-linolenoyl-CoA + PPi <-> ATP + CoA + dihomo-gamma-linolenate | cytosol | 6.2.1.3 | ACSL4 or ACSL3 or ACSL1 | -
HMR_0409 | AMP + arachidonyl-CoA + PPi <-> arachidonate + ATP + CoA | cytosol | 6.2.1.3 | ACSL4 or ACSL3 or ACSL1 | 8584017, 12525535, 11889465
HMR_0413 | (7Z,10Z,13Z,16Z)-docosatetraenoyl-CoA + AMP + PPi <-> adrenic acid + ATP + CoA | cytosol | 6.2.1.3 | ACSL4 or ACSL3 or ACSL1 | -
HMR_0417 | (9Z,12Z,15Z,18Z)-TTA + ATP + CoA <-> (9Z,12Z,15Z,18Z)-tetracosatetraenoyl-CoA + AMP + PPi | cytosol | 6.2.1.3 | ACSL4 or ACSL3 or ACSL1 | -
HMR_0421 | (6Z,9Z,12Z,15Z,18Z)-TPA + ATP + CoA <-> (6Z,9Z,12Z,15Z,18Z)-tetracosapentaenoyl-CoA + AMP + PPi | cytosol | 6.2.1.3 | ACSL4 or ACSL3 or ACSL1 | 10479480, 9784915
HMR_0425 | (4Z,7Z,10Z,13Z,16Z)-DPA + ATP + CoA <-> (4Z,7Z,10Z,13Z,16Z)-docosapentaenoyl-CoA + AMP + PPi | cytosol | 6.2.1.3 | ACSL4 or ACSL3 or ACSL1 | -
Long-Chain-Fatty-Acid Coenzyme A Ligase | (11Z,14Z)-eicosadienoic acid + ATP + CoA <-> (11Z,14Z)-eicosadienoyl-CoA + AMP + PPi | cytosol | 6.2.1.3 | ACSL4 or ACSL3 or ACSL1 | -
Long-Chain-Fatty-Acid Coenzyme A Ligase | (13Z,16Z)-docosadienoic acid + ATP + CoA <-> (13Z,16Z)-docosadienoyl-CoA + AMP + PPi | cytosol | 6.2.1.3 | ACSL4 or ACSL3 or ACSL1 | -
Long-Chain-Fatty-Acid Coenzyme A Ligase | 10,13,16-docosatrienoyl-CoA + AMP + PPi <-> 10,13,16-docosatriynoic acid + ATP + CoA | cytosol | 6.2.1.3 | ACSL4 or ACSL3 or ACSL1 | -

Genes: ACSL4, ACSL3, ACSL1, ACOT2